AGORA2 Salmonella enterica subsp enterica serovar Enteritidis str 638970 15: Butanoate metabolism
Organism: Salmonella enterica subsp enterica serovar Enteritidis str 638970 15
10 reactions and 10 genes.

- (S)-3-hydroxybutanoyl-CoA(4-) <=> (R)-3-hydroxybutanoyl-CoA(4-) in the cytosol. (S)-3-Hydroxybutanoyl-coa[c] 3-epimerase (EC 5.1.2.3), encoded by SEEE7015_RS40560 or SEEE7015_RS46255.
- (R)-3-hydroxybutyrate + NAD+ <=> Acetoacetate + H+ + NADH in the cytosol. (R)-3-Hydroxybutanoate:NAD+ oxidoreductase (EC 1.1.1.30), encoded by SEEE7015_RS42890.
- Acetoacetyl-CoA + Acetate <=> Acetoacetate + Acetyl-CoA in the cytosol. Acetyl-CoA:acetoacetyl-CoA transferase, reversible (EC 2.8.3.8), encoded by SEEE7015_RS37940 and SEEE7015_RS37940.
- 4-Hydroxybutanoate + Acetyl-CoA <=> 4-Hydroxybutyryl-CoA + Acetate in the cytosol. acetyl-CoA: 4-hydroxybutanoate CoA transferase (EC 2.8.3.-), encoded by SEEE7015_RS43920.
- Acetate + Butanoyl-CoA <=> Acetyl-CoA + Butyrate in the cytosol. Acetyl-CoA:butyrate-CoA transferase, reversible (EC 2.8.3.8), encoded by SEEE7015_RS37940 and SEEE7015_RS37940.
- FAD + glutaryl-CoA(5-) + H+ => crotonoyl-CoA(4-) + CO2 + FADH2 in the cytosol. glutaryl-CoA dehydrogenase (EC 1.3.8.6), no gene assigned.
- crotonoyl-CoA(4-) + H+ + NADH <=> Butanoyl-CoA + NAD+ in the cytosol. acyl-CoA dehydrogenase (butanoyl-CoA) (EC 1.3.8.1), encoded by SEEE7015_RS33825.
- Hydroxymethylglutaryl-CoA => Acetoacetate + Acetyl-CoA in the cytosol. Hydroxymethylglutaryl-CoA lyase (EC 4.1.3.4), encoded by SEEE7015_RS43930.
- H2O + NAD+ + Succinic semialdehyde <=> 2 H+ + NADH + Succinate in the cytosol. succinate-semialdehyde dehydrogenase (NAD), reversible (EC 1.2.1.16, 1.2.1.24), encoded by SEEE7015_RS38540 or SEEE7015_RS40960.
- H2O + NADP+ + Succinic semialdehyde <=> 2 H+ + NADPH + Succinate in the cytosol. succinate-semialdehyde dehydrogenase (NADP), reversible (EC 1.2.1.16), encoded by SEEE7015_RS42265.